Biosynthesis of cofactors - Alcaligenes faecalis ZD02 (part 1 of 2)
KEGG pathway afa01240
Organism: Alcaligenes faecalis ZD02 (Prokaryotes > Bacteria > Betaproteobacteria > Alcaligenes)
Projected from a reference pathway through KEGG orthologs, so not all of it need apply to this organism.
Class: Pathway map

Heme biosynthesis, plants and bacteria, glutamate => heme (module M00121, complete in this genome):
1. L-Glutamate => L-Glutamyl-tRNA(Glu). tRNA(Glu) + L-Glutamate + ATP <=> L-Glutamyl-tRNA(Glu) + Diphosphate + AMP (R05578, EC 6.1.1.17). Catalysed by glutamyl-tRNA synthetase: UZ73_13865.
2. L-Glutamyl-tRNA(Glu) => (S)-4-Amino-5-oxopentanoate. L-Glutamyl-tRNA(Glu) + NADPH + H+ <=> (S)-4-Amino-5-oxopentanoate + tRNA(Glu) + NADP+ (R04109, EC 1.2.1.70). Catalysed by glutamyl-tRNA reductase: UZ73_12785.
3. (S)-4-Amino-5-oxopentanoate => 5-Aminolevulinate. 5-Aminolevulinate <=> (S)-4-Amino-5-oxopentanoate (R02272, EC 5.4.3.8). Catalysed by glutamate-1-semialdehyde 2,1-aminomutase: UZ73_13675.
4. 5-Aminolevulinate => Porphobilinogen. 2 5-Aminolevulinate <=> Porphobilinogen + 2 H2O (R00036, EC 4.2.1.24). Catalysed by porphobilinogen synthase: UZ73_11285.
5. Porphobilinogen => Hydroxymethylbilane. 4 Porphobilinogen + H2O <=> Hydroxymethylbilane + 4 Ammonia (R00084, EC 2.5.1.61). Catalysed by hydroxymethylbilane synthase: UZ73_01255.
6. Hydroxymethylbilane => Uroporphyrinogen III. Hydroxymethylbilane <=> Uroporphyrinogen III + H2O (R03165, EC 4.2.1.75). Catalysed by uroporphyrinogen-III synthase: UZ73_01250.
7. Uroporphyrinogen III => Coproporphyrinogen III. Uroporphyrinogen III <=> Coproporphyrinogen III + 4 CO2 (R03197, EC 4.1.1.37). Catalysed by uroporphyrinogen decarboxylase: UZ73_08855.
8. Coproporphyrinogen III => Protoporphyrinogen IX. Coproporphyrinogen III + Oxygen <=> Protoporphyrinogen IX + 2 CO2 + 2 H2O (R03220, EC 1.3.3.3). Catalysed by coproporphyrinogen III oxidase: UZ73_02935. Alternatively: Coproporphyrinogen III + 2 S-Adenosyl-L-methionine <=> Protoporphyrinogen IX + 2 CO2 + 2 L-Methionine + 2 5'-Deoxyadenosine (R06895, EC 1.3.98.3). Catalysed by oxygen-independent coproporphyrinogen III oxidase: UZ73_01385.
9. Protoporphyrinogen IX => Protoporphyrin. Protoporphyrinogen IX + 3 Acceptor <=> Protoporphyrin + 3 Reduced acceptor (R12605, EC 1.3.99.-). Catalysed by protoporphyrinogen IX oxidase: UZ73_03100.
10. Protoporphyrin => Heme. Protoporphyrin + Fe2+ <=> Heme + 2 H+ (R00310, EC 4.98.1.1). Catalysed by protoporphyrin/coproporphyrin ferrochelatase: UZ73_03970.

Ubiquinone biosynthesis, prokaryotes, chorismate (+ polyprenyl-PP) => ubiquinol (module M00117, complete in this genome):
1. Chorismate <=> 4-Hydroxybenzoate. 4-Hydroxybenzoate + Pyruvate <=> Chorismate (R01302, EC 4.1.3.40). Catalysed by chorismate lyase: UZ73_00760.
2. 4-Hydroxybenzoate + all-trans-Polyprenyl diphosphate => 4-Hydroxy-3-polyprenylbenzoate. all-trans-Polyprenyl diphosphate + 4-Hydroxybenzoate <=> 4-Hydroxy-3-polyprenylbenzoate + Diphosphate (R05000, EC 2.5.1.39). Catalysed by 4-hydroxybenzoate polyprenyltransferase: UZ73_11640.
3. 4-Hydroxy-3-polyprenylbenzoate => 2-Polyprenylphenol. 2-Polyprenylphenol + CO2 <=> 4-Hydroxy-3-polyprenylbenzoate (R04985, EC 4.1.1.98). Catalysed by 4-hydroxy-3-polyprenylbenzoate decarboxylase: UZ73_07005; flavin prenyltransferase: UZ73_12805.
4. 2-Polyprenylphenol => 2-Polyprenyl-6-hydroxyphenol. 2-Polyprenylphenol + NADPH + H+ + Oxygen <=> 2-Polyprenyl-6-hydroxyphenol + NADP+ + H2O (R08768, EC 1.14.13.240). Catalysed by 2-polyprenylphenol 6-hydroxylase: UZ73_09235.
5. 2-Polyprenyl-6-hydroxyphenol => 2-Polyprenyl-6-methoxyphenol. 2-Polyprenyl-6-hydroxyphenol + S-Adenosyl-L-methionine <=> 2-Polyprenyl-6-methoxyphenol + S-Adenosyl-L-homocysteine (R08769, EC 2.1.1.222). Catalysed by 2-polyprenyl-6-hydroxyphenyl methylase / 3-demethylubiquinone-9 3-methyltransferase: UZ73_02415.
6. 2-Polyprenyl-6-methoxyphenol => 2-Methoxy-6-all-trans-polyprenyl-1,4-benzoquinol. 2-Polyprenyl-6-methoxyphenol + Oxygen <=> 2-Methoxy-6-all-trans-polyprenyl-1,4-benzoquinol + H2O (R12658, EC 1.14.13.-). Catalysed by 2-octaprenyl-6-methoxyphenol hydroxylase: UZ73_04775.
7. 2-Methoxy-6-all-trans-polyprenyl-1,4-benzoquinol => 5-Methoxy-2-methyl-3-(all-trans-polyprenyl)benzene-1,4-diol. S-Adenosyl-L-methionine + 2-Methoxy-6-all-trans-polyprenyl-1,4-benzoquinol <=> S-Adenosyl-L-homocysteine + 5-Methoxy-2-methyl-3-(all-trans-polyprenyl)benzene-1,4-diol (R09737, EC 2.1.1.201). Catalysed by demethylmenaquinone methyltransferase / 2-methoxy-6-polyprenyl-1,4-benzoquinol methylase: UZ73_13250.
8. 5-Methoxy-2-methyl-3-(all-trans-polyprenyl)benzene-1,4-diol => 3-Demethylubiquinol. 5-Methoxy-2-methyl-3-(all-trans-polyprenyl)benzene-1,4-diol + Reduced acceptor + Oxygen <=> 3-Demethylubiquinol + Acceptor + H2O (R12067, EC 1.14.99.60). Catalysed by 3-demethoxyubiquinol 3-hydroxylase: UZ73_07855.
9. 3-Demethylubiquinol => Ubiquinol. S-Adenosyl-L-methionine + 3-Demethylubiquinol <=> S-Adenosyl-L-homocysteine + Ubiquinol (R12657, EC 2.1.1.64). Catalysed by 2-polyprenyl-6-hydroxyphenyl methylase / 3-demethylubiquinone-9 3-methyltransferase: UZ73_02415.

Siroheme biosynthesis, glutamyl-tRNA => siroheme (module M00846, complete in this genome):
1. L-Glutamyl-tRNA(Glu) => (S)-4-Amino-5-oxopentanoate. Reaction R04109 (UZ73_12785), as in step 2 of module M00121.
2. (S)-4-Amino-5-oxopentanoate => 5-Aminolevulinate. Reaction R02272 (UZ73_13675), as in step 3 of module M00121.
3. 5-Aminolevulinate => Porphobilinogen. Reaction R00036 (UZ73_11285), as in step 4 of module M00121.
4. Porphobilinogen => Hydroxymethylbilane. Reaction R00084 (UZ73_01255), as in step 5 of module M00121.
5. Hydroxymethylbilane => Uroporphyrinogen III. Reaction R03165 (UZ73_01250), as in step 6 of module M00121.
6. Uroporphyrinogen III => Precorrin 2. 2 S-Adenosyl-L-methionine + Uroporphyrinogen III <=> 2 S-Adenosyl-L-homocysteine + Precorrin 2 (R03194, EC 2.1.1.107). Catalysed by uroporphyrin-III C-methyltransferase / precorrin-2 dehydrogenase / sirohydrochlorin ferrochelatase: UZ73_01565, UZ73_11070; uroporphyrin-III C-methyltransferase: UZ73_01525.
7. Precorrin 2 => Sirohydrochlorin. Precorrin 2 + NAD+ <=> Sirohydrochlorin + NADH + H+ (R03947, EC 1.3.1.76). Catalysed by uroporphyrin-III C-methyltransferase / precorrin-2 dehydrogenase / sirohydrochlorin ferrochelatase: UZ73_01565, UZ73_11070.
8. Sirohydrochlorin => Siroheme. Siroheme + 2 H+ <=> Fe2+ + Sirohydrochlorin (R02864, EC 4.99.1.4). Catalysed by uroporphyrin-III C-methyltransferase / precorrin-2 dehydrogenase / sirohydrochlorin ferrochelatase: UZ73_01565, UZ73_11070.

Ubiquinone biosynthesis, O2-independent, prokaryotes, chorismate (+ polyprenyl-PP) => ubiquinol (module M00989, complete in this genome):
1. Chorismate <=> 4-Hydroxybenzoate. Reaction R01302 (UZ73_00760), as in step 1 of module M00117.
2. 4-Hydroxybenzoate + all-trans-Polyprenyl diphosphate => 4-Hydroxy-3-polyprenylbenzoate. Reaction R05000 (UZ73_11640), as in step 2 of module M00117.
3. 4-Hydroxy-3-polyprenylbenzoate => 2-Polyprenylphenol. Reaction R04985 (UZ73_07005, UZ73_12805), as in step 3 of module M00117.
4. 2-Polyprenylphenol => 2-Polyprenyl-6-hydroxyphenol. 2-Polyprenylphenol + Prephenate + Acceptor <=> 2-Polyprenyl-6-hydroxyphenol + Phenylpyruvate + CO2 + Reduced acceptor (R13439, EC 1.97.1.15). Catalysed by 2-(all-trans-polyprenyl)phenol 6-hydroxylase (prephenate) UbiU: UZ73_09315; 2-(all-trans-polyprenyl)phenol 6-hydroxylase (prephenate) UbiV: UZ73_09310.
5. 2-Polyprenyl-6-hydroxyphenol => 2-Polyprenyl-6-methoxyphenol. Reaction R08769 (UZ73_02415), as in step 5 of module M00117.
6. 2-Polyprenyl-6-methoxyphenol => 2-Methoxy-6-all-trans-polyprenyl-1,4-benzoquinol. 2-Polyprenyl-6-methoxyphenol + Prephenate + Acceptor <=> 2-Methoxy-6-all-trans-polyprenyl-1,4-benzoquinol + Phenylpyruvate + CO2 + Reduced acceptor (R13440, EC 1.97.1.15). Catalysed by 2-(all-trans-polyprenyl)phenol 6-hydroxylase (prephenate) UbiU: UZ73_09315; 2-(all-trans-polyprenyl)phenol 6-hydroxylase (prephenate) UbiV: UZ73_09310.
7. 2-Methoxy-6-all-trans-polyprenyl-1,4-benzoquinol => 5-Methoxy-2-methyl-3-(all-trans-polyprenyl)benzene-1,4-diol. Reaction R09737 (UZ73_13250), as in step 7 of module M00117.
8. 5-Methoxy-2-methyl-3-(all-trans-polyprenyl)benzene-1,4-diol => 3-Demethylubiquinol. 5-Methoxy-2-methyl-3-(all-trans-polyprenyl)benzene-1,4-diol + Prephenate + Acceptor <=> 3-Demethylubiquinol + Phenylpyruvate + CO2 + Reduced acceptor (R13441, EC 1.97.1.15). Catalysed by 2-(all-trans-polyprenyl)phenol 6-hydroxylase (prephenate) UbiU: UZ73_09315; 2-(all-trans-polyprenyl)phenol 6-hydroxylase (prephenate) UbiV: UZ73_09310.
9. 3-Demethylubiquinol => Ubiquinol. Reaction R12657 (UZ73_02415), as in step 9 of module M00117.

NAD biosynthesis, aspartate => quinolinate => NAD (module M00115, complete in this genome):
1. L-Aspartate => Iminoaspartate. L-Aspartate + Oxygen <=> Iminoaspartate + Hydrogen peroxide (R00481, EC 1.4.3.16). Catalysed by L-aspartate oxidase: UZ73_17700. Alternatively: L-Aspartate + NAD+ <=> Iminoaspartate + NADH + H+ (R07410, EC 1.4.1.21). Catalysed by aspartate dehydrogenase: UZ73_02795. Alternatively: L-Aspartate + NADP+ <=> Iminoaspartate + NADPH + H+ (R07407, EC 1.4.1.21). Catalysed by aspartate dehydrogenase: UZ73_02795.
2. Iminoaspartate => Quinolinate. Quinolinate + 2 H2O + Orthophosphate <=> Iminoaspartate + Glycerone phosphate (R04292, EC 2.5.1.72). Catalysed by quinolinate synthase: UZ73_17705.
3. Quinolinate => Nicotinate D-ribonucleotide. Nicotinate D-ribonucleotide + Diphosphate + CO2 <=> Quinolinate + 5-Phospho-alpha-D-ribose 1-diphosphate (R03348, EC 2.4.2.19). Catalysed by nicotinate-nucleotide pyrophosphorylase (carboxylating): UZ73_15755.
4. Nicotinate D-ribonucleotide => Deamino-NAD+. ATP + Nicotinate D-ribonucleotide <=> Diphosphate + Deamino-NAD+ (R03005, EC 2.7.7.18). Catalysed by nicotinate-nucleotide adenylyltransferase: UZ73_02940.
5. Deamino-NAD+ => NAD+. ATP + Deamino-NAD+ + Ammonia <=> AMP + Diphosphate + NAD+ (R00189, EC 6.3.1.5). Catalysed by NAD+ synthase: UZ73_08490.

Pyrimidine ribonucleotide biosynthesis, UMP => UDP/UTP,CDP/CTP (module M00052, complete in this genome):
1. UMP <=> UDP. ATP + UMP <=> ADP + UDP (R00158, EC 2.7.4.22). Catalysed by uridylate kinase: UZ73_00435.
2. UDP <=> UTP. ATP + UDP <=> ADP + UTP (R00156, EC 2.7.4.6). Catalysed by nucleoside-diphosphate kinase: UZ73_01945.
3. UTP => CTP. ATP + UTP + Ammonia <=> ADP + Orthophosphate + CTP (R00571, EC 6.3.4.2). Catalysed by CTP synthase: pyrG (UZ73_03165). Alternatively: ATP + UTP + L-Glutamine + H2O <=> ADP + Orthophosphate + CTP + L-Glutamate (R00573, EC 6.3.4.2). Catalysed by CTP synthase: pyrG.
4. CTP <=> CDP. ATP + CDP <=> ADP + CTP (R00570, EC 2.7.4.6). Catalysed by nucleoside-diphosphate kinase: UZ73_01945.

Coenzyme A biosynthesis, pantothenate => CoA (module M00120, complete in this genome):
1. Pantothenate => D-4'-Phosphopantothenate. ATP + Pantothenate <=> ADP + D-4'-Phosphopantothenate (R03018, EC 2.7.1.33). Catalysed by type III pantothenate kinase: UZ73_09430.
2. D-4'-Phosphopantothenate => (R)-4'-Phosphopantothenoyl-L-cysteine. CTP + D-4'-Phosphopantothenate + L-Cysteine <=> CMP + Diphosphate + (R)-4'-Phosphopantothenoyl-L-cysteine (R04231, EC 6.3.2.5). Catalysed by phosphopantothenoylcysteine decarboxylase / phosphopantothenate---cysteine ligase: UZ73_16720.
3. (R)-4'-Phosphopantothenoyl-L-cysteine => Pantetheine 4'-phosphate. (R)-4'-Phosphopantothenoyl-L-cysteine <=> Pantetheine 4'-phosphate + CO2 (R03269, EC 4.1.1.36). Catalysed by phosphopantothenoylcysteine decarboxylase / phosphopantothenate---cysteine ligase: UZ73_16720.
4. Pantetheine 4'-phosphate => Dephospho-CoA. ATP + Pantetheine 4'-phosphate <=> Diphosphate + Dephospho-CoA (R03035, EC 2.7.7.3). Catalysed by pantetheine-phosphate adenylyltransferase: UZ73_14820.
5. Dephospho-CoA => CoA. ATP + Dephospho-CoA <=> ADP + CoA (R00130, EC 2.7.1.24). Catalysed by dephospho-CoA kinase: UZ73_13415.

Biotin biosynthesis, pimeloyl-ACP/CoA => biotin (module M00123, complete in this genome):
1. Pimeloyl-[acyl-carrier protein] => 8-Amino-7-oxononanoate. Pimeloyl-[acyl-carrier protein] + L-Alanine <=> 8-Amino-7-oxononanoate + Acyl-carrier protein + CO2 (R10124, EC 2.3.1.47). Catalysed by 8-amino-7-oxononanoate synthase: UZ73_05960.
2. New starting compound: Pimeloyl-CoA => 8-Amino-7-oxononanoate. Pimeloyl-CoA + L-Alanine <=> 8-Amino-7-oxononanoate + CoA + CO2 (R03210, EC 2.3.1.47). Catalysed by 8-amino-7-oxononanoate synthase: UZ73_05960.
3. 8-Amino-7-oxononanoate => 7,8-Diaminononanoate. S-Adenosyl-L-methionine + 8-Amino-7-oxononanoate <=> S-Adenosyl-4-methylthio-2-oxobutanoate + 7,8-Diaminononanoate (R03231, EC 2.6.1.62). Catalysed by adenosylmethionine---8-amino-7-oxononanoate aminotransferase: UZ73_05965.
4. 7,8-Diaminononanoate => Dethiobiotin. ATP + 7,8-Diaminononanoate + CO2 <=> ADP + Orthophosphate + Dethiobiotin (R03182, EC 6.3.3.3). Catalysed by dethiobiotin synthetase: UZ73_05970.
5. Dethiobiotin => Biotin. Dethiobiotin + Sulfur donor + 2 S-Adenosyl-L-methionine + 2 e- + 2 H+ <=> Biotin + 2 L-Methionine + 2 5'-Deoxyadenosine (R01078, EC 2.8.1.6). Catalysed by biotin synthase: UZ73_07225.

Molybdenum cofactor biosynthesis, GTP => molybdenum cofactor (module M00880, complete in this genome):
1. GTP => (8S)-3',8-Cyclo-7,8-dihydroguanosine 5'-triphosphate. GTP + S-Adenosyl-L-methionine + Reduced acceptor <=> (8S)-3',8-Cyclo-7,8-dihydroguanosine 5'-triphosphate + 5'-Deoxyadenosine + L-Methionine + Acceptor (R09394, EC 4.1.99.22). Catalysed by GTP 3',8-cyclase: UZ73_07305.
2. (8S)-3',8-Cyclo-7,8-dihydroguanosine 5'-triphosphate => Precursor Z. (8S)-3',8-Cyclo-7,8-dihydroguanosine 5'-triphosphate + H2O <=> Precursor Z + Diphosphate (R11372, EC 4.6.1.17). Catalysed by cyclic pyranopterin monophosphate synthase: UZ73_07275.
3. Precursor Z => Molybdopterin. Precursor Z + 2 Thiocarboxy-[sulfur-carrier protein] <=> Molybdopterin + 2 Sulfur-carrier protein (R09395, EC 2.8.1.12). Catalysed by molybdopterin synthase catalytic subunit: UZ73_07285.
4. Molybdopterin => Adenylated molybdopterin. ATP + Molybdopterin <=> Diphosphate + Adenylated molybdopterin (R09726, EC 2.7.7.75). Catalysed by molybdopterin adenylyltransferase: UZ73_07290; molybdopterin adenylyltransferase: UZ73_06935.
5. Adenylated molybdopterin => Molybdoenzyme molybdenum cofactor. Adenylated molybdopterin + Molybdate <=> Molybdoenzyme molybdenum cofactor + AMP + H2O (R09735, EC 2.10.1.1). Catalysed by molybdopterin molybdotransferase: UZ73_07295.

Adenine ribonucleotide biosynthesis, IMP => ADP,ATP (module M00049, complete in this genome):
1. IMP => N6-(1,2-Dicarboxyethyl)-AMP. GTP + IMP + L-Aspartate <=> GDP + Orthophosphate + N6-(1,2-Dicarboxyethyl)-AMP (R01135, EC 6.3.4.4). Catalysed by adenylosuccinate synthase: UZ73_01875.
2. N6-(1,2-Dicarboxyethyl)-AMP => AMP. N6-(1,2-Dicarboxyethyl)-AMP <=> Fumarate + AMP (R01083, EC 4.3.2.2). Catalysed by adenylosuccinate lyase: UZ73_02715.
3. AMP => ADP. ATP + AMP <=> 2 ADP (R00127, EC 2.7.4.3). Catalysed by adenylate kinase: UZ73_16575.
4. ADP => ATP. ATP + NDP <=> ADP + Nucleoside triphosphate (R00331, EC 2.7.4.6). Catalysed by nucleoside-diphosphate kinase: UZ73_01945.

Lipoic acid biosynthesis, plants and bacteria, octanoyl-ACP => dihydrolipoyl-E2/H (module M00881, complete in this genome):
1. Octanoyl-[acp] => [Lipoyl-carrier protein E2]-N6-octanoyl-L-lysine. Octanoyl-[acp] + Lipoyl-carrier protein E2 <=> [Lipoyl-carrier protein E2]-N6-octanoyl-L-lysine + Acyl-carrier protein (R12427, EC 2.3.1.181). Catalysed by lipoyl(octanoyl) transferase: UZ73_09400.
2. [Lipoyl-carrier protein E2]-N6-octanoyl-L-lysine => Enzyme N6-(dihydrolipoyl)lysine. [Lipoyl-carrier protein E2]-N6-octanoyl-L-lysine + [Fe-S] cluster scaffold protein carrying a [4Fe-4S]2+ cluster + 2 S-Adenosyl-L-methionine + 2 Reduced [2Fe-2S] ferredoxin + 8 H+ <=> Enzyme N6-(dihydrolipoyl)lysine + [Fe-S] cluster scaffold protein + 2 Hydrogen sulfide + 4 Fe2+ + 2 L-Methionine + 2 5'-Deoxyadenosine + 2 Oxidized [2Fe-2S] ferredoxin (R12423, EC 2.8.1.8). Catalysed by lipoyl synthase: UZ73_09375.
3. From the substrate of step 1: Octanoyl-[acp] => [Glycine cleavage system H]-N6-octanoyl-L-lysine. Octanoyl-[acp] + Glycine cleavage system H <=> [Glycine cleavage system H]-N6-octanoyl-L-lysine + Acyl-carrier protein (R12428, EC 2.3.1.181). Catalysed by lipoyl(octanoyl) transferase: UZ73_09400.
4. [Glycine cleavage system H]-N6-octanoyl-L-lysine => Dihydrolipoylprotein. [Glycine cleavage system H]-N6-octanoyl-L-lysine + [Fe-S] cluster scaffold protein carrying a [4Fe-4S]2+ cluster + 2 S-Adenosyl-L-methionine + 2 Reduced [2Fe-2S] ferredoxin + 8 H+ <=> Dihydrolipoylprotein + [Fe-S] cluster scaffold protein + 2 Hydrogen sulfide + 4 Fe2+ + 2 L-Methionine + 2 5'-Deoxyadenosine + 2 Oxidized [2Fe-2S] ferredoxin (R12424, EC 2.8.1.8). Catalysed by lipoyl synthase: UZ73_09375.

Glutathione biosynthesis, glutamate => glutathione (module M00118, complete in this genome):
1. L-Glutamate => gamma-L-Glutamyl-L-cysteine. ATP + L-Glutamate + L-Cysteine <=> ADP + Orthophosphate + gamma-L-Glutamyl-L-cysteine (R00894, EC 6.3.2.2). Catalysed by glutamate---cysteine ligase: UZ73_08780.
2. gamma-L-Glutamyl-L-cysteine => Glutathione. ATP + gamma-L-Glutamyl-L-cysteine + Glycine <=> ADP + Orthophosphate + Glutathione (R00497, EC 6.3.2.3). Catalysed by glutathione synthase: UZ73_17990.

Pimeloyl-ACP biosynthesis, BioC-BioH pathway, malonyl-ACP => pimeloyl-ACP (module M00572, partly present):
1. Malonyl-[acyl-carrier protein] => Malonyl-[acp] methyl ester. S-Adenosyl-L-methionine + Malonyl-[acyl-carrier protein] <=> S-Adenosyl-L-homocysteine + Malonyl-[acp] methyl ester (R09543, EC 2.1.1.197). Catalysed by malonyl-CoA O-methyltransferase: UZ73_13010.
2. Malonyl-[acp] methyl ester => 3-Ketoglutaryl-[acp] methyl ester. Malonyl-[acp] methyl ester + Malonyl-[acyl-carrier protein] <=> 3-Ketoglutaryl-[acp] methyl ester + CO2 + Acyl-carrier protein (R10115, EC 2.3.1.179). Catalysed by 3-oxoacyl-[acyl-carrier-protein] synthase II: UZ73_03315.
3. 3-Ketoglutaryl-[acp] methyl ester => 3-Hydroxyglutaryl-[acp] methyl ester. 3-Ketoglutaryl-[acp] methyl ester + NADPH + H+ <=> 3-Hydroxyglutaryl-[acp] methyl ester + NADP+ (R10116, EC 1.1.1.100). Catalysed by 3-oxoacyl-[acyl-carrier protein] reductase: UZ73_00575, fabG (UZ73_03325), UZ73_05015, fabG (UZ73_06940), UZ73_10335, UZ73_11865, UZ73_16160, UZ73_16700, fabG (UZ73_18435).
4. 3-Hydroxyglutaryl-[acp] methyl ester => Enoylglutaryl-[acp] methyl ester. 3-Hydroxyglutaryl-[acp] methyl ester <=> Enoylglutaryl-[acp] methyl ester + H2O (R10117, EC 4.2.1.59). Catalysed by 3-hydroxyacyl-[acyl-carrier-protein] dehydratase: fabZ (UZ73_00390).
5. Enoylglutaryl-[acp] methyl ester => Glutaryl-[acp] methyl ester. Enoylglutaryl-[acp] methyl ester + NADPH + H+ <=> Glutaryl-[acp] methyl ester + NADP+ (R10118, EC 1.3.1.10). Catalysed by enoyl-[acyl-carrier protein] reductase I: UZ73_14465.
6. Glutaryl-[acp] methyl ester => 3-Ketopimeloyl-[acp] methyl ester. Glutaryl-[acp] methyl ester + Malonyl-[acyl-carrier protein] <=> 3-Ketopimeloyl-[acp] methyl ester + CO2 + Acyl-carrier protein (R10119, EC 2.3.1.179). Catalysed by 3-oxoacyl-[acyl-carrier-protein] synthase II: UZ73_03315.
7. 3-Ketopimeloyl-[acp] methyl ester => 3-Hydroxypimeloyl-[acp] methyl ester. 3-Ketopimeloyl-[acp] methyl ester + NADPH + H+ <=> 3-Hydroxypimeloyl-[acp] methyl ester + NADP+ (R10120, EC 1.1.1.100). Catalysed by 3-oxoacyl-[acyl-carrier protein] reductase: UZ73_00575, fabG, UZ73_05015, UZ73_10335, UZ73_11865, UZ73_16160, UZ73_16700.
8. 3-Hydroxypimeloyl-[acp] methyl ester => Enoylpimeloyl-[acp] methyl ester. 3-Hydroxypimeloyl-[acp] methyl ester <=> Enoylpimeloyl-[acp] methyl ester + H2O (R10121, EC 4.2.1.59). Catalysed by 3-hydroxyacyl-[acyl-carrier-protein] dehydratase: fabZ.
9. Enoylpimeloyl-[acp] methyl ester => Pimeloyl-[acyl-carrier protein] methyl ester. Enoylpimeloyl-[acp] methyl ester + NADPH + H+ <=> Pimeloyl-[acyl-carrier protein] methyl ester + NADP+ (R10122, EC 1.3.1.10). Catalysed by enoyl-[acyl-carrier protein] reductase I: UZ73_14465.
10. Pimeloyl-[acyl-carrier protein] methyl ester => Pimeloyl-[acyl-carrier protein]. Reaction R09725. No gene is listed for this step.

Riboflavin biosynthesis, plants and bacteria, GTP => riboflavin/FMN/FAD (module M00125, partly present):
1. GTP => 2,5-Diamino-6-(5-phospho-D-ribosylamino)pyrimidin-4(3H)-one. GTP + 4 H2O <=> Formate + 2,5-Diamino-6-(5-phospho-D-ribosylamino)pyrimidin-4(3H)-one + 2 Orthophosphate (R00425, EC 3.5.4.25). Catalysed by GTP cyclohydrolase II: UZ73_02650; 3,4-dihydroxy 2-butanone 4-phosphate synthase / GTP cyclohydrolase II: UZ73_14845.
2. 2,5-Diamino-6-(5-phospho-D-ribosylamino)pyrimidin-4(3H)-one => 5-Amino-6-(5'-phosphoribosylamino)uracil. 2,5-Diamino-6-(5-phospho-D-ribosylamino)pyrimidin-4(3H)-one + H2O <=> 5-Amino-6-(5'-phosphoribosylamino)uracil + Ammonia (R03459, EC 3.5.4.26). Catalysed by diaminohydroxyphosphoribosylaminopyrimidine deaminase / 5-amino-6-(5-phosphoribosylamino)uracil reductase: UZ73_13970.
